AGORA2 Shigella flexneri CDC 796 83: Sulfur metabolism
Organism: Shigella flexneri CDC 796 83
7 reactions and 9 genes.

reaction | equation | compartment | EC | gene rule | PMID
APSRmq: Adenosine phosphosulfate reductase (Menaquinol) | Menaquinol 8 + Phosphoadenosine phosphosulfate => 2 H+ + Menaquinone 8 + adenosine 3,5-bismonophosphate(4-) + Sulfite | cytosol | 1.8.4.8 | 945360.3.4290_12.peg | -
SULRi: sulfite reductase (NADPH2) | 5 H+ + 3 NADPH + Sulfite => 3 H2O + Hydrogen sulfide + 3 NADP+ | cytosol | 1.8.1.2 | 945360.3.4291_14.peg or 945360.3.4292_15.peg | -
THSFST: Thiosulfate Sulfurtransferase | hydrogen cyanide + thiosulfate(2-) <=> H+ + Sulfite + thiocyanate | cytosol | 2.8.1.1 | SGF_RS12895 | -
SADT2: Sulfate adenyltransferase | ATP + GTP + H2O + sulfate => 5-adenylyl sulfate(2-) + GDP + phosphate + Diphosphate | cytosol | 2.7.7.4 | SGF_RS15190 and SGF_RS15195 | -
TAUDO: Taurine dioxygenase | 2-Oxoglutarate + O2 + Taurine => Aminoacetaldehyde + CO2 + H+ + Sulfite + Succinate | cytosol | 1.14.11.17 | SGF_RS07710 | -
PAAMOR: AMP,sulfite:thioredoxin-disulfide oxidoreductase(adenosine-5-phosphosulfate-forming) | H2O + Phosphoadenosine phosphosulfate + Reduced thioredoxin => AMP + 2 H+ + phosphate + Sulfite + Oxidized thioredoxin | cytosol | 1.8.4.10 | SGF_RS03155 and unknown gene | -
TRDRr: Thioredoxin reductase (EC 1.8.1.9) | H+ + NADPH + Oxidized thioredoxin <=> NADP+ + Reduced thioredoxin | cytosol | 1.8.1.9 | SGF_RS01735 | -